UDP-N-acetylmuramoyl-pentapeptide biosynthesis I (meso-diaminopimelate containing) in Roseibium suaedae
Subsystem of Roseibium_suaedae (AuReMe/HoloInteract), a genome-scale metabolic model of Roseibium suaedae. It holds 8 reactions and 8 genes.

reaction | equation | compartment | EC | gene rule | PMID
D-alanine--D-alanine ligase | 2 D-alanine + ATP -> H+ + D-alanyl-D-alanine + phosphate + ADP | cytosol | - | BUA94_RS10415 | -
UDP-N-acetylmuramoyl-L-alanyl-D-glutamyl-meso-2,6-diaminopimelate ligase | UDP-N-acetyl-α-D-muramoyl-L-alanyl-γ-D-glutamyl-meso-2,6-diaminopimelate + D-alanyl-D-alanine + ATP -> H+ + UDP-N-acetyl-α-D-muramoyl-L-alanyl-γ-D-glutamyl-meso-2,6-diaminopimeloyl-D-alanyl-D-alanine + phosphate + ADP | cytosol | - | BUA94_RS10450 | -
glutamate racemase | L-glutamate <-> D-glutamate | cytosol | - | BUA94_RS09325 | -
UDP-N-acetylmuramoyl-L-alanine--D-glutamate ligase | UDP-N-acetyl-α-D-muramoyl-L-alanine + D-glutamate + ATP -> UDP-N-acetyl-α-D-muramoyl-L-alanyl-D-glutamate + phosphate + ADP + H+ | cytosol | - | BUA94_RS10440 | -
UDP-N-acetylmuramoyl-L-alanyl-D-glutamate--2, 6-diaminopimelate ligase | UDP-N-acetyl-α-D-muramoyl-L-alanyl-D-glutamate + meso-diaminopimelate + ATP -> H+ + UDP-N-acetyl-α-D-muramoyl-L-alanyl-γ-D-glutamyl-meso-2,6-diaminopimelate + phosphate + ADP | cytosol | - | BUA94_RS10455 | -
UDP-N-acetylglucosamine 1-carboxyvinyltransferase | UDP-N-acetyl-α-D-glucosamine + phosphoenolpyruvate -> UDP-N-acetyl-α-D-glucosamine-enolpyruvate + phosphate | cytosol | - | BUA94_RS04860 | -
UDP-N-acetylmuramate dehydrogenase | H+ + NADPH + UDP-N-acetyl-α-D-glucosamine-enolpyruvate -> NADP+ + UDP-N-acetyl-α-D-muramate | cytosol | - | BUA94_RS10420 | -
UDP-N-acetylmuramate--L-alanine ligase | L-alanine + UDP-N-acetyl-α-D-muramate + ATP -> H+ + UDP-N-acetyl-α-D-muramoyl-L-alanine + phosphate + ADP | cytosol | - | BUA94_RS10425 | -

Genes: BUA94_RS10415, BUA94_RS09325, BUA94_RS10425, BUA94_RS10440, BUA94_RS10450, BUA94_RS10455, BUA94_RS04860, BUA94_RS10420